Steroid biosynthesis - Chitinophaga sp. XS-30
KEGG pathway chit00100
Organism: Chitinophaga sp. XS-30 (Prokaryotes > Bacteria > Bacteroidota > Chitinophaga)
The steps and any description are KEGG's general ones. This genome's genes are matched to them by orthology.
Class: Metabolism > Lipid metabolism

Reactions:
  Delta7-Avenasterol => 5-Dehydroavenasterol. Delta7-Avenasterol + 2 Ferrocytochrome b5 + Oxygen + 2 H+ <=> 5-Dehydroavenasterol + 2 Ferricytochrome b5 + 2 H2O (R07486, EC 1.14.19.20). Catalysed by Delta7-sterol 5-desaturase: FW415_01355.
  Episterol => 5-Dehydroepisterol. Episterol + 2 Ferrocytochrome b5 + Oxygen + 2 H+ <=> 5-Dehydroepisterol + 2 Ferricytochrome b5 + 2 H2O (R07491, EC 1.14.19.20). Catalysed by Delta7-sterol 5-desaturase: FW415_01355.
  Lathosterol => 7-Dehydrocholesterol. Lathosterol + 2 Ferrocytochrome b5 + Oxygen + 2 H+ <=> 7-Dehydrocholesterol + 2 Ferricytochrome b5 + 2 H2O (R07215, EC 1.14.19.20). Catalysed by Delta7-sterol 5-desaturase: FW415_01355.
  Episterol => 5,7,24(28)-Ergostatrienol. Episterol + 2 Ferrocytochrome b5 + Oxygen + 2 H+ <=> 5,7,24(28)-Ergostatrienol + 2 Ferricytochrome b5 + 2 H2O (R07505). Catalysed by Delta7-sterol 5-desaturase: FW415_01355.

Compounds on the reference map, across all species:
Cholesterol; trans,trans-Farnesyl diphosphate; Squalene; (S)-2,3-Epoxysqualene; 7-Dehydrocholesterol; Lathosterol; Calcidiol; Calcitriol; Ergosterol; Lanosterol; beta-Sitosterol; Campesterol; Desmosterol; Cycloartenol; Obtusifoliol; Cycloeucalenol; Cholesterol ester; Presqualene diphosphate; 5alpha-Cholest-8-en-3beta-ol; Fecosterol; 4alpha-Methylzymosterol; 7-Dehydrodesmosterol; 14-Demethyllanosterol; 24,25-Dihydrolanosterol; Zymosterol; 5alpha-Cholesta-7,24-dien-3beta-ol; Ergosta-5,7,22,24(28)-tetraen-3beta-ol; Vitamin D2; Stigmasterol; Vitamin D3; Secalciferol; Brassicasterol; Isofucosterol; 24-Methylidenecycloartanol; 4,4-Dimethyl-5alpha-cholesta-8,14,24-trien-3beta-ol; 4alpha-Methyl-5alpha-ergosta-8,14,24(28)-trien-3beta-ol; 24-Methylenelophenol; 24-Ethylidenelophenol; 4alpha-Methylfecosterol; Episterol; 5-Dehydroepisterol; 24-Methylenecholesterol; Delta7-Avenasterol; 5-Dehydroavenasterol; 4alpha-Methylzymosterol-4-carboxylate; 3-Keto-4-methylzymosterol; 4,4-Dimethyl-5alpha-cholesta-8-en-3beta-ol; Calcitetrol; 24-epi-Campesterol; 4alpha-Carboxy-5alpha-cholesta-8,24-dien-3beta-ol; 3beta-Hydroxy-4beta,14alpha-dimethyl-9beta,19-cyclo-5alpha-ergost-24(24(1))-en-4alpha-carboxylate; 3beta-Hydroxyergosta-7,24(24(1))-dien-4alpha-carboxylate; 4alpha-Carboxy-stigmasta-7,24(24(1))-dien-3beta-ol; Cycloeucalenone; Episterone; Avenastenone; Zymosterone

Related pathways:
  Terpenoid backbone biosynthesis; Steroid degradation
